Lysine biosynthesis in Escherichia fergusonii (strain ATCC 35469 / DSM 13698 / CDC 0568-73)
Subsystem of Path2Models BMID000000141361, a genome-scale metabolic model of Escherichia fergusonii (strain ATCC 35469 / DSM 13698 / CDC 0568-73). It holds 16 reactions and 29 genes.
The model assigns no subsystems; reactions are grouped by the KEGG pathway of their KEGG reaction, so a group may be only a fragment of its pathway. Arrows are two-way because the pipeline did not curate directions.

1. ATP:L-aspartate 4-phosphotransferase (MNXR861_i), EC 2.7.2.4
   ATP + L-aspartate(1-) <-> 4-phosphonato-L-aspartic acid(2-) + ADP  (intracellular)
   Genes: EFER_0001 or EFER_3831 or EFER_4115 or MetaCyc_GJJM_4106_MONOMER

2. L-Aspartate-4-semialdehyde:NADP+ oxidoreductase (phosphorylating) (MNXR832_i), EC 1.2.1.11
   H(+) + 4-phosphonato-L-aspartic acid(2-) + NADPH <-> L-aspartate 4-semialdehyde + NADP(+) + phosphate  (intracellular)
   Genes: EFER_3410 or MetaCyc_GJJM_3420_MONOMER

3. L-Homoserine:NAD+ oxidoreductase (MNXR3044_i), EC 1.1.1.3
   H(+) + NADH(2-) + L-aspartate 4-semialdehyde <-> L-homoserine zwitterion + NAD(+)  (intracellular)
   Genes: EFER_0001 or EFER_3831

4. L-homoserine:NADP+ oxidoreductase (MNXR3045_i), EC 1.1.1.3
   H(+) + L-aspartate 4-semialdehyde + NADPH <-> L-homoserine zwitterion + NADP(+)  (intracellular)
   Genes: EFER_0001 or EFER_3831 or MetaCyc_GJJM_2_MONOMER or MetaCyc_GJJM_3829_MONOMER

5. 2,3,4,5-Tetrahydrodipicolinate:NADP+ oxidoreductase (MNXR1556_i), EC 1.3.1.26
   H(+) + NADPH + (S)-2,3-dihydrodipicolinate <-> (S)-2,3,4,5-tetrahydrodipicolinate(2-) + NADP(+)  (intracellular)
   Genes: EFER_0038

6. 2,3,4,5-Tetrahydrodipicolinate:NAD+ oxidoreductase (MNXR15595_i), EC 1.3.1.26
   H(+) + NADH(2-) + (S)-2,3-dihydrodipicolinate <-> (S)-2,3,4,5-tetrahydrodipicolinate(2-) + NAD(+)  (intracellular)
   Genes: EFER_0038

7. Succinyl-CoA:2,3,4,5-tetrahydropyridine-2,6-dicarboxylate N-succinyltransferase (MNXR5036_i), EC 2.3.1.117
   H2O + (S)-2,3,4,5-tetrahydrodipicolinate(2-) + succinyl-CoA(5-) <-> CoA + L-2-succinylamino-6-oxoheptanedioate(3-)  (intracellular)
   Genes: EFER_0188

8. N-Succinyl-L-2,6-diaminoheptanedioate:2-oxoglutarate amino-transferase (MNXR32377_i), EC 2.6.1.17
   L-2-succinylamino-6-oxoheptanedioate(3-) + L-glutamate <-> N-(3-carboxylatopropionyl)-LL-2,6-diaminopimelate(2-) + 2-oxoglutarate  (intracellular)
   Genes: EFER_3332 or MetaCyc_GJJM_1311_MONOMER

9. N-Succinyl-LL-2,6-diaminoheptanedioate amidohydrolase (MNXR4792_i), EC 3.5.1.18
   succinate(2-) + (2S,6S)-2,6-diaminopimelic acid dizwitterion <-> N-(3-carboxylatopropionyl)-LL-2,6-diaminopimelate(2-) + H2O  (intracellular)
   Genes: EFER_0706 or MetaCyc_GJJM_700_MONOMER

10. R04336 (MNXR15641_i), EC 3.5.99.-
   H(+) + H2O + (S)-2,3,4,5-tetrahydrodipicolinate(2-) <-> (S)-2-amino-6-oxopimelate  (intracellular)

11. L-aspartate-4-semialdehyde hydro-lyase [adding pyruvate and cyclizing; (2S,4S)-4-hydroxy-2,3,4,5-tetrahydrodipicolinate-forming] (MNXR61396_i), EC 4.3.3.-, 4.3.3.7
   pyruvate + L-aspartate 4-semialdehyde <-> H(+) + H2O + (4S)-4-hydroxy-2,3,4,5-tetrahydro-(2S)-dipicolinate  (intracellular)
   Genes: EFER_0075 or EFER_0697 or MetaCyc_GJJM_76_MONOMER or MetaCyc_GJJM_693_MONOMER

12. UDP-N-acetylmuramoyl-L-alanyl-D-glutamyl-meso-2,6-diaminoheptanedioate:D-alanyl-D-alanine ligase(ADP-forming) (MNXR5251_i), EC 6.3.2.10, 6.3.2.15
   H(+) + UDP-N-acetylmuramoyl-L-alanyl-D-glutamyl-6-carboxy-L-lysyl-D-alanyl-D-alanine + ADP + phosphate <-> UDP-N-acetylmuramoyl-L-alanyl-D-gamma-glutamyl-meso-2,6-diaminoheptanedioate(4-) + ATP + D-alanyl-D-alanine  (intracellular)
   Genes: EFER_0108 or MetaCyc_GJJM_108_MONOMER

13. UDP-N-acetylmuramoyl-L-alanyl-D-glutamate:(L)-meso-2,6-diaminoheptanedioate gamma-ligase (ADP-forming) (MNXR5186_i), EC 6.3.2.13
   H(+) + UDP-N-acetylmuramoyl-L-alanyl-D-gamma-glutamyl-meso-2,6-diaminoheptanedioate(4-) + ADP + phosphate <-> ATP + meso-2,6-diaminopimelic acid dizwitterion + UDP-N-acetylmuramoyl-L-alanyl-D-glutamate(4-)  (intracellular)
   Genes: EFER_0107 or MetaCyc_GJJM_107_MONOMER

14. LL-2,6-Diaminoheptanedioate 2-epimerase (MNXR1432_i), EC 5.1.1.7
   (2S,6S)-2,6-diaminopimelic acid dizwitterion <-> meso-2,6-diaminopimelic acid dizwitterion  (intracellular)
   Genes: EFER_3693 or MetaCyc_GJJM_3699_MONOMER

15. meso-2,6-diaminoheptanedioate carboxy-lyase (L-lysine-forming) (MNXR1430_i), EC 4.1.1.20
   H(+) + meso-2,6-diaminopimelic acid dizwitterion <-> CO(2) + L-lysinium(1+)  (intracellular)
   Genes: EFER_2773 or MetaCyc_GJJM_2779_MONOMER

16. 2-Hydroxybutane-1,2,4-tricarboxylate hydro-lyase (MNXR3441_i), EC 4.2.1.114, 4.2.1.36, 4.2.1.79
   H2O + but-1-ene-1,2,4-tricarboxylate <-> (2R)-homocitrate  (intracellular)
   Genes: EFER_1678 or EFER_3665 or EFER_3667